Pathway: Biosynthesis of secondary metabolites - Maricurvus nonylphenolicus (part 1 of 2)
KEGG pathway mny01110
Organism: Maricurvus nonylphenolicus (Prokaryotes > Bacteria > other Gammaproteobacteria > Maricurvus)
Derived from the reference map by orthology, which does not show that the pathway is active here.
Only part of this genome's gene assignments is listed here.
Class: Pathway map

## Valine/isoleucine biosynthesis, pyruvate => valine / 2-oxobutanoate => isoleucine (module M00019, complete in this genome)
Step 1: Pyruvate <=> (S)-2-Acetolactate. (S)-2-Acetolactate + CO2 <=> 2 Pyruvate (R00226, EC 2.2.1.6). Catalysed by acetolactate synthase I/II/III large subunit: R50073_05350; acetolactate synthase I/III small subunit: ilvN (R50073_05360).
Step 2: (S)-2-Acetolactate <=> 3-Hydroxy-3-methyl-2-oxobutanoic acid (R05071, EC 1.1.1.86). Catalysed by ketol-acid reductoisomerase: ilvC (R50073_05380).
Step 3: 3-Hydroxy-3-methyl-2-oxobutanoic acid <=> (R)-2,3-Dihydroxy-3-methylbutanoate. (R)-2,3-Dihydroxy-3-methylbutanoate + NADP+ <=> 3-Hydroxy-3-methyl-2-oxobutanoic acid + NADPH + H+ (R04440, EC 1.1.1.86). Catalysed by ketol-acid reductoisomerase: ilvC.
Alternative to steps 2-3: (S)-2-Acetolactate => (R)-2,3-Dihydroxy-3-methylbutanoate. (R)-2,3-Dihydroxy-3-methylbutanoate + NADP+ <=> (S)-2-Acetolactate + NADPH + H+ (R04439, EC 1.1.1.86). Catalysed by ketol-acid reductoisomerase: ilvC.
Step 4: (R)-2,3-Dihydroxy-3-methylbutanoate <=> 3-Methyl-2-oxobutanoic acid. (R)-2,3-Dihydroxy-3-methylbutanoate <=> 3-Methyl-2-oxobutanoic acid + H2O (R04441, EC 4.2.1.9). Catalysed by dihydroxy-acid dehydratase: ilvD (R50073_46520).
Step 5: 3-Methyl-2-oxobutanoic acid <=> L-Valine. L-Valine + 2-Oxoglutarate <=> 3-Methyl-2-oxobutanoic acid + L-Glutamate (R01214, EC 2.6.1.42). Catalysed by branched-chain amino acid aminotransferase: ilvE (R50073_46380).
Step 6: New starting compound: 2-Oxobutanoate <=> (S)-2-Aceto-2-hydroxybutanoate. Pyruvate + 2-Oxobutanoate <=> (S)-2-Aceto-2-hydroxybutanoate + CO2 (R08648, EC 2.2.1.6). Catalysed by acetolactate synthase I/II/III large subunit: R50073_05350; acetolactate synthase I/III small subunit: ilvN.
Step 7: (S)-2-Aceto-2-hydroxybutanoate <=> (R)-3-Hydroxy-3-methyl-2-oxopentanoate (R05069, EC 1.1.1.86). Catalysed by ketol-acid reductoisomerase: ilvC.
Step 8: (R)-3-Hydroxy-3-methyl-2-oxopentanoate <=> (R)-2,3-Dihydroxy-3-methylpentanoate. (R)-2,3-Dihydroxy-3-methylpentanoate + NADP+ <=> (R)-3-Hydroxy-3-methyl-2-oxopentanoate + NADPH + H+ (R05068, EC 1.1.1.86). Catalysed by ketol-acid reductoisomerase: ilvC.
Step 9: (R)-2,3-Dihydroxy-3-methylpentanoate <=> (S)-3-Methyl-2-oxopentanoic acid. (R)-2,3-Dihydroxy-3-methylpentanoate <=> (S)-3-Methyl-2-oxopentanoic acid + H2O (R05070, EC 4.2.1.9). Catalysed by dihydroxy-acid dehydratase: ilvD.
Step 10: (S)-3-Methyl-2-oxopentanoic acid <=> L-Isoleucine. L-Isoleucine + 2-Oxoglutarate <=> (S)-3-Methyl-2-oxopentanoic acid + L-Glutamate (R02199, EC 2.6.1.42). Catalysed by branched-chain amino acid aminotransferase: ilvE.

## Heme biosynthesis, plants and bacteria, glutamate => heme (module M00121, complete in this genome)
Step 1: L-Glutamate <=> L-Glutamyl-tRNA(Glu). tRNA(Glu) + L-Glutamate + ATP <=> L-Glutamyl-tRNA(Glu) + Diphosphate + AMP (R05578, EC 6.1.1.17). Catalysed by glutamyl-tRNA synthetase: gltX (R50073_16010).
Step 2: L-Glutamyl-tRNA(Glu) <=> (S)-4-Amino-5-oxopentanoate. L-Glutamyl-tRNA(Glu) + NADPH + H+ <=> (S)-4-Amino-5-oxopentanoate + tRNA(Glu) + NADP+ (R04109, EC 1.2.1.70). Catalysed by glutamyl-tRNA reductase: hemA (R50073_33260).
Step 3: (S)-4-Amino-5-oxopentanoate <=> 5-Aminolevulinate. Reaction R02272.
Step 4: 5-Aminolevulinate <=> Porphobilinogen. 2 5-Aminolevulinate <=> Porphobilinogen + 2 H2O (R00036, EC 4.2.1.24). Catalysed by porphobilinogen synthase: hemB (R50073_22290).
Step 5: Porphobilinogen <=> Hydroxymethylbilane. 4 Porphobilinogen + H2O <=> Hydroxymethylbilane + 4 Ammonia (R00084, EC 2.5.1.61). Catalysed by hydroxymethylbilane synthase: hemC (R50073_00720).
Step 6: Hydroxymethylbilane <=> Uroporphyrinogen III. Reaction R03165.
Step 7: Uroporphyrinogen III <=> Coproporphyrinogen III. Uroporphyrinogen III <=> Coproporphyrinogen III + 4 CO2 (R03197, EC 4.1.1.37). Catalysed by uroporphyrinogen decarboxylase: hemE (R50073_03770).
Step 8: Coproporphyrinogen III <=> Protoporphyrinogen IX. Coproporphyrinogen III + Oxygen <=> Protoporphyrinogen IX + 2 CO2 + 2 H2O (R03220, EC 1.3.3.3). Catalysed by coproporphyrinogen III oxidase: hemF (R50073_00190).
Step 9: Protoporphyrinogen IX => Protoporphyrin. Protoporphyrinogen IX + 3 Acceptor <=> Protoporphyrin + 3 Reduced acceptor (R12605, EC 1.3.99.-). Catalysed by protoporphyrinogen IX oxidase: hemJ (R50073_03490).
Step 10: Protoporphyrin <=> Heme. Protoporphyrin + Fe2+ <=> Heme + 2 H+ (R00310, EC 4.98.1.1). Catalysed by protoporphyrin/coproporphyrin ferrochelatase: hemH (R50073_42070).

## Histidine biosynthesis, PRPP => histidine (module M00026, complete in this genome)
Step 1: 5-Phospho-alpha-D-ribose 1-diphosphate <=> 1-(5-Phospho-D-ribosyl)-ATP. 1-(5-Phospho-D-ribosyl)-ATP + Diphosphate <=> ATP + 5-Phospho-alpha-D-ribose 1-diphosphate (R01071, EC 2.4.2.17). Catalysed by ATP phosphoribosyltransferase: hisG (R50073_35960).
Step 2: 1-(5-Phospho-D-ribosyl)-ATP <=> Phosphoribosyl-AMP. Reaction R04035.
Step 3: Phosphoribosyl-AMP <=> 5-(5-Phospho-D-ribosylaminoformimino)-1-(5-phosphoribosyl)-imidazole-4-carboxamide. Reaction R04037.
Step 4: 5-(5-Phospho-D-ribosylaminoformimino)-1-(5-phosphoribosyl)-imidazole-4-carboxamide <=> N-(5'-Phospho-D-1'-ribulosylformimino)-5-amino-1-(5''-phospho-D-ribosyl)-4-imidazolecarboxamide (R04640, EC 5.3.1.16). Catalysed by phosphoribosylformimino-5-aminoimidazole carboxamide ribotide isomerase: R50073_44040.
Step 5: N-(5'-Phospho-D-1'-ribulosylformimino)-5-amino-1-(5''-phospho-D-ribosyl)-4-imidazolecarboxamide <=> D-erythro-1-(Imidazol-4-yl)glycerol 3-phosphate. N-(5'-Phospho-D-1'-ribulosylformimino)-5-amino-1-(5''-phospho-D-ribosyl)-4-imidazolecarboxamide + L-Glutamine <=> D-erythro-1-(Imidazol-4-yl)glycerol 3-phosphate + 1-(5'-Phosphoribosyl)-5-amino-4-imidazolecarboxamide + L-Glutamate (R04558, EC 4.3.2.10). Catalysed by imidazole glycerol-phosphate synthase subunit HisF: hisF (R50073_02710); imidazole glycerol-phosphate synthase subunit HisH: hisH (R50073_02680).
Step 6: D-erythro-1-(Imidazol-4-yl)glycerol 3-phosphate <=> 3-(Imidazol-4-yl)-2-oxopropyl phosphate. D-erythro-1-(Imidazol-4-yl)glycerol 3-phosphate <=> 3-(Imidazol-4-yl)-2-oxopropyl phosphate + H2O (R03457, EC 4.2.1.19). Catalysed by imidazoleglycerol-phosphate dehydratase: hisB (R50073_02670).
Step 7: 3-(Imidazol-4-yl)-2-oxopropyl phosphate <=> L-Histidinol phosphate. Reaction R03243.
Step 8: L-Histidinol phosphate <=> L-Histidinol. Reaction R03013.
Step 9: L-Histidinol <=> L-Histidinal. L-Histidinol + NAD+ <=> L-Histidinal + NADH + H+ (R03012, EC 1.1.1.23). Catalysed by histidinol dehydrogenase: hisD (R50073_35950).
Step 10: L-Histidinal <=> L-Histidine. L-Histidinal + H2O + NAD+ <=> L-Histidine + NADH + H+ (R01163, EC 1.1.1.23). Catalysed by histidinol dehydrogenase: hisD.

## Riboflavin biosynthesis, plants and bacteria, GTP => riboflavin/FMN/FAD (module M00125, complete in this genome)
Step 1: GTP <=> 2,5-Diamino-6-(5-phospho-D-ribosylamino)pyrimidin-4(3H)-one. GTP + 4 H2O <=> Formate + 2,5-Diamino-6-(5-phospho-D-ribosylamino)pyrimidin-4(3H)-one + 2 Orthophosphate (R00425, EC 3.5.4.25). Catalysed by GTP cyclohydrolase II: ribA (R50073_03270); 3,4-dihydroxy 2-butanone 4-phosphate synthase / GTP cyclohydrolase II: ribBA (R50073_03210).
Step 2: 2,5-Diamino-6-(5-phospho-D-ribosylamino)pyrimidin-4(3H)-one <=> 5-Amino-6-(5'-phosphoribosylamino)uracil. 2,5-Diamino-6-(5-phospho-D-ribosylamino)pyrimidin-4(3H)-one + H2O <=> 5-Amino-6-(5'-phosphoribosylamino)uracil + Ammonia (R03459, EC 3.5.4.26). Catalysed by diaminohydroxyphosphoribosylaminopyrimidine deaminase / 5-amino-6-(5-phosphoribosylamino)uracil reductase: ribD (R50073_03190).
Step 3: 5-Amino-6-(5'-phosphoribosylamino)uracil <=> 5-Amino-6-(5'-phospho-D-ribitylamino)uracil. 5-Amino-6-(5'-phospho-D-ribitylamino)uracil + NADP+ <=> 5-Amino-6-(5'-phosphoribosylamino)uracil + NADPH + H+ (R03458, EC 1.1.1.193). Catalysed by diaminohydroxyphosphoribosylaminopyrimidine deaminase / 5-amino-6-(5-phosphoribosylamino)uracil reductase: ribD.
Step 4: 5-Amino-6-(5'-phospho-D-ribitylamino)uracil <=> 5-Amino-6-(1-D-ribitylamino)uracil. Reaction R07280.
Step 5: New starting compound: D-Ribulose 5-phosphate <=> L-3,4-Dihydroxybutan-2-one 4-phosphate. D-Ribulose 5-phosphate <=> L-3,4-Dihydroxybutan-2-one 4-phosphate + Formate (R07281, EC 4.1.99.12). Catalysed by 3,4-dihydroxy 2-butanone 4-phosphate synthase / GTP cyclohydrolase II: ribBA.
Step 6: 5-Amino-6-(1-D-ribitylamino)uracil + L-3,4-Dihydroxybutan-2-one 4-phosphate <=> 6,7-Dimethyl-8-(D-ribityl)lumazine. 5-Amino-6-(1-D-ribitylamino)uracil + L-3,4-Dihydroxybutan-2-one 4-phosphate <=> 6,7-Dimethyl-8-(D-ribityl)lumazine + 2 H2O + Orthophosphate (R04457, EC 2.5.1.78). Catalysed by 6,7-dimethyl-8-ribityllumazine synthase: ribE (R50073_03220).
Step 7: 6,7-Dimethyl-8-(D-ribityl)lumazine <=> Riboflavin. Reaction R00066.
Step 8: Riboflavin <=> FMN. Reaction R00549.
Step 9: FMN <=> FAD. Reaction R00161.

## Shikimate pathway, phosphoenolpyruvate + erythrose-4P => chorismate (module M00022, complete in this genome)
Step 1: Phosphoenolpyruvate + D-Erythrose 4-phosphate <=> 2-Dehydro-3-deoxy-D-arabino-heptonate 7-phosphate. Reaction R01826.
Step 2: 2-Dehydro-3-deoxy-D-arabino-heptonate 7-phosphate <=> 3-Dehydroquinate. 2-Dehydro-3-deoxy-D-arabino-heptonate 7-phosphate <=> 3-Dehydroquinate + Orthophosphate (R03083, EC 4.2.3.4). Catalysed by 3-dehydroquinate synthase: aroB (R50073_03730).
Step 3: 3-Dehydroquinate <=> 3-Dehydroshikimate. 3-Dehydroquinate <=> 3-Dehydroshikimate + H2O (R03084, EC 4.2.1.10). Catalysed by 3-dehydroquinate dehydratase II: aroQ (R50073_03350).
Step 4: 3-Dehydroshikimate <=> Shikimate. Shikimate + NADP+ <=> 3-Dehydroshikimate + NADPH + H+ (R02413, EC 1.1.1.25). Catalysed by shikimate dehydrogenase: aroE (R50073_00200).
Step 5: Shikimate <=> Shikimate 3-phosphate. Reaction R02412.
Step 6: Shikimate 3-phosphate <=> 5-O-(1-Carboxyvinyl)-3-phosphoshikimate. Reaction R03460.
Step 7: 5-O-(1-Carboxyvinyl)-3-phosphoshikimate <=> Chorismate. 5-O-(1-Carboxyvinyl)-3-phosphoshikimate <=> Chorismate + Orthophosphate (R01714, EC 4.2.3.5). Catalysed by chorismate synthase: aroC (R50073_15370).

## Tryptophan biosynthesis, chorismate => tryptophan (module M00023, complete in this genome)
Step 1: Chorismate <=> Anthranilate. Chorismate + Ammonia <=> Anthranilate + Pyruvate + H2O (R00985, EC 4.1.3.27). Catalysed by anthranilate synthase component I: trpE (R50073_39930). Alternatively: Chorismate + L-Glutamine <=> Anthranilate + Pyruvate + L-Glutamate (R00986, EC 4.1.3.27). Catalysed by anthranilate synthase component I: trpE.
Step 2: Anthranilate <=> N-(5-Phospho-D-ribosyl)anthranilate. Reaction R01073.
Step 3: N-(5-Phospho-D-ribosyl)anthranilate <=> 1-(2-Carboxyphenylamino)-1-deoxy-D-ribulose 5-phosphate. Reaction R03509.
Step 4: 1-(2-Carboxyphenylamino)-1-deoxy-D-ribulose 5-phosphate <=> Indoleglycerol phosphate. 1-(2-Carboxyphenylamino)-1-deoxy-D-ribulose 5-phosphate <=> Indoleglycerol phosphate + CO2 + H2O (R03508, EC 4.1.1.48). Catalysed by indole-3-glycerol phosphate synthase: trpC_1 (R50073_36600), trpC_2 (R50073_39900).
Step 5: Indoleglycerol phosphate <=> L-Tryptophan. L-Serine + Indoleglycerol phosphate <=> L-Tryptophan + D-Glyceraldehyde 3-phosphate + H2O (R02722, EC 4.2.1.20). Catalysed by tryptophan synthase alpha chain: trpA_1 (R50073_15550), trpA_2 (R50073_36580).

## Glyoxylate cycle (module M00012, complete in this genome)
Step 1: Acetyl-CoA + Oxaloacetate <=> Citrate. Reaction R00351.
Step 2: Citrate <=> cis-Aconitate. Citrate <=> cis-Aconitate + H2O (R01325, EC 4.2.1.3). Catalysed by aconitate hydratase 2 / 2-methylisocitrate dehydratase: R50073_22180.
Step 3: cis-Aconitate <=> Isocitrate. Isocitrate <=> cis-Aconitate + H2O (R01900, EC 4.2.1.3). Catalysed by aconitate hydratase 2 / 2-methylisocitrate dehydratase: R50073_22180.
Step 4: Isocitrate <=> Glyoxylate. Reaction R00479.
Step 5: Acetyl-CoA + Glyoxylate <=> (S)-Malate. (S)-Malate + CoA <=> Acetyl-CoA + H2O + Glyoxylate (R00472, EC 2.3.3.9). Catalysed by malate synthase: R50073_31150.
Step 6: (S)-Malate <=> Oxaloacetate. Reaction R00342.

## Leucine biosynthesis, 2-oxoisovalerate => 2-oxoisocaproate (module M00432, complete in this genome)
Step 1: 3-Methyl-2-oxobutanoic acid + Acetyl-CoA <=> alpha-Isopropylmalate. Reaction R01213.
Step 2: alpha-Isopropylmalate <=> (2R,3S)-3-Isopropylmalate. alpha-Isopropylmalate <=> 2-Isopropylmaleate + H2O (R03968, EC 4.2.1.33). Catalysed by 3-isopropylmalate/(R)-2-methylmalate dehydratase large subunit: leuC (R50073_15460); 3-isopropylmalate/(R)-2-methylmalate dehydratase small subunit: leuD (R50073_15470). Then: (2R,3S)-3-Isopropylmalate <=> 2-Isopropylmaleate + H2O (R04001, EC 4.2.1.33). Catalysed by 3-isopropylmalate/(R)-2-methylmalate dehydratase large subunit: leuC; 3-isopropylmalate/(R)-2-methylmalate dehydratase small subunit: leuD.
Step 3: (2R,3S)-3-Isopropylmalate => 4-Methyl-2-oxopentanoate. (2R,3S)-3-Isopropylmalate + NAD+ <=> (2S)-2-Isopropyl-3-oxosuccinate + NADH + H+ (R04426, EC 1.1.1.85). Catalysed by 3-isopropylmalate dehydrogenase: leuB (R50073_15480). Then: 4-Methyl-2-oxopentanoate + CO2 <=> (2S)-2-Isopropyl-3-oxosuccinate (R01652). Non-enzymatic.

## dTDP-L-Rha biosynthesis, Glc-1P => dTDP-L-Rha (module M00793, complete in this genome)
Step 1: D-Glucose 1-phosphate <=> dTDP-glucose. dTTP + D-Glucose 1-phosphate <=> Diphosphate + dTDP-glucose (R02328, EC 2.7.7.24). Catalysed by glucose-1-phosphate thymidylyltransferase: rfbA (R50073_01830).
Step 2: dTDP-glucose <=> dTDP-4-oxo-6-deoxy-D-glucose. dTDP-glucose <=> dTDP-4-oxo-6-deoxy-D-glucose + H2O (R06513, EC 4.2.1.46). Catalysed by dTDP-glucose 4,6-dehydratase: rffG (R50073_01840).
Step 3: dTDP-4-oxo-6-deoxy-D-glucose <=> dTDP-4-dehydro-beta-L-rhamnose (R06514, EC 5.1.3.13). Catalysed by dTDP-4-dehydrorhamnose 3,5-epimerase: rfbC (R50073_01820).
Step 4: dTDP-4-dehydro-beta-L-rhamnose <=> dTDP-L-rhamnose. Reaction R02777.

## C5 isoprenoid biosynthesis, non-mevalonate pathway (module M00096, partly present)
Step 1: D-Glyceraldehyde 3-phosphate + Pyruvate <=> 1-Deoxy-D-xylulose 5-phosphate. Pyruvate + D-Glyceraldehyde 3-phosphate <=> 1-Deoxy-D-xylulose 5-phosphate + CO2 (R05636, EC 2.2.1.7). Catalysed by 1-deoxy-D-xylulose-5-phosphate synthase: dxs (R50073_39760).
Step 2: 1-Deoxy-D-xylulose 5-phosphate <=> 2-C-Methyl-D-erythritol 4-phosphate. 2-C-Methyl-D-erythritol 4-phosphate + NADP+ <=> 1-Deoxy-D-xylulose 5-phosphate + NADPH + H+ (R05688, EC 1.1.1.267). Catalysed by 1-deoxy-D-xylulose-5-phosphate reductoisomerase: ispC (R50073_14680).
Step 3: 2-C-Methyl-D-erythritol 4-phosphate <=> 4-(Cytidine 5'-diphospho)-2-C-methyl-D-erythritol. 2-C-Methyl-D-erythritol 4-phosphate + CTP <=> 4-(Cytidine 5'-diphospho)-2-C-methyl-D-erythritol + Diphosphate (R05633, EC 2.7.7.60). Catalysed by 2-C-methyl-D-erythritol 4-phosphate cytidylyltransferase: ispD (R50073_34610).
Step 4: 4-(Cytidine 5'-diphospho)-2-C-methyl-D-erythritol <=> 2-Phospho-4-(cytidine 5'-diphospho)-2-C-methyl-D-erythritol. 4-(Cytidine 5'-diphospho)-2-C-methyl-D-erythritol + ATP <=> 2-Phospho-4-(cytidine 5'-diphospho)-2-C-methyl-D-erythritol + ADP (R05634, EC 2.7.1.148). Catalysed by 4-diphosphocytidyl-2-C-methyl-D-erythritol kinase: ispE (R50073_33300).
Step 5: 2-Phospho-4-(cytidine 5'-diphospho)-2-C-methyl-D-erythritol <=> 2-C-Methyl-D-erythritol 2,4-cyclodiphosphate. 2-Phospho-4-(cytidine 5'-diphospho)-2-C-methyl-D-erythritol <=> 2-C-Methyl-D-erythritol 2,4-cyclodiphosphate + CMP (R05637, EC 4.6.1.12). Catalysed by 2-C-methyl-D-erythritol 2,4-cyclodiphosphate synthase: ispF (R50073_34600).
Step 6: 2-C-Methyl-D-erythritol 2,4-cyclodiphosphate <=> 1-Hydroxy-2-methyl-2-butenyl 4-diphosphate. 2-C-Methyl-D-erythritol 2,4-cyclodiphosphate + 2 Reduced ferredoxin <=> 1-Hydroxy-2-methyl-2-butenyl 4-diphosphate + H2O + 2 Oxidized ferredoxin (R08689, EC 1.17.7.1). Catalysed by (E)-4-hydroxy-3-methylbut-2-enyl-diphosphate synthase: ispG (R50073_20480). Alternatively: 1-Hydroxy-2-methyl-2-butenyl 4-diphosphate + H2O + Oxidized flavodoxin <=> 2-C-Methyl-D-erythritol 2,4-cyclodiphosphate + Reduced flavodoxin (R10859, EC 1.17.7.3). Catalysed by (E)-4-hydroxy-3-methylbut-2-enyl-diphosphate synthase: ispG.
Step 7: 1-Hydroxy-2-methyl-2-butenyl 4-diphosphate <=> Isopentenyl diphosphate. 1-Hydroxy-2-methyl-2-butenyl 4-diphosphate + 2 Reduced ferredoxin + 2 H+ <=> Isopentenyl diphosphate + 2 Oxidized ferredoxin + H2O (R05884, EC 1.17.7.4). Catalysed by 4-hydroxy-3-methylbut-2-en-1-yl diphosphate reductase: ispH (R50073_05180).
Step 8: Isopentenyl diphosphate <=> Dimethylallyl diphosphate. Reaction R01123.

## Siroheme biosynthesis, glutamyl-tRNA => siroheme (module M00846, partly present)
Step 1: L-Glutamyl-tRNA(Glu) <=> (S)-4-Amino-5-oxopentanoate. Reaction R04109 (hemA), as in step 2 of module M00121.
Step 2: (S)-4-Amino-5-oxopentanoate <=> 5-Aminolevulinate. Reaction R02272.
Step 3: 5-Aminolevulinate <=> Porphobilinogen. Reaction R00036 (hemB), as in step 4 of module M00121.
Step 4: Porphobilinogen <=> Hydroxymethylbilane. Reaction R00084 (hemC), as in step 5 of module M00121.
Step 5: Hydroxymethylbilane <=> Uroporphyrinogen III. Reaction R03165.
Step 6: Uroporphyrinogen III <=> Precorrin 2. 2 S-Adenosyl-L-methionine + Uroporphyrinogen III <=> 2 S-Adenosyl-L-homocysteine + Precorrin 2 (R03194, EC 2.1.1.107). Catalysed by uroporphyrin-III C-methyltransferase / precorrin-2 dehydrogenase / sirohydrochlorin ferrochelatase: cysG (R50073_23880); uroporphyrin-III C-methyltransferase: cobA (R50073_08530).
Step 7: Precorrin 2 <=> Sirohydrochlorin. Precorrin 2 + NAD+ <=> Sirohydrochlorin + NADH + H+ (R03947, EC 1.3.1.76). Catalysed by uroporphyrin-III C-methyltransferase / precorrin-2 dehydrogenase / sirohydrochlorin ferrochelatase: cysG.
Step 8: Sirohydrochlorin <=> Siroheme. Siroheme + 2 H+ <=> Fe2+ + Sirohydrochlorin (R02864, EC 4.99.1.4). Catalysed by uroporphyrin-III C-methyltransferase / precorrin-2 dehydrogenase / sirohydrochlorin ferrochelatase: cysG.

## Ornithine-ammonia cycle (module M00978, partly present)
Step 1: Ammonia <=> L-Glutamine. ATP + L-Glutamate + Ammonia <=> ADP + Orthophosphate + L-Glutamine (R00253, EC 6.3.1.2). Catalysed by glutamine synthetase: R50073_06530, R50073_18560, R50073_45510.
Step 2: L-Glutamine <=> Carbamoyl phosphate. 2 ATP + L-Glutamine + HCO3- + H2O <=> 2 ADP + Orthophosphate + L-Glutamate + Carbamoyl phosphate (R00575, EC 6.3.5.5). Catalysed by carbamoyl-phosphate synthase large subunit: carB (R50073_04190); carbamoyl-phosphate synthase small subunit: carA (R50073_04180).
Step 3: Carbamoyl phosphate <=> L-Citrulline. Carbamoyl phosphate + L-Ornithine <=> Orthophosphate + L-Citrulline (R01398, EC 2.1.3.3). Catalysed by ornithine carbamoyltransferase: argF (R50073_05420).
Step 4: L-Citrulline <=> N-(L-Arginino)succinate. ATP + L-Citrulline + L-Aspartate <=> AMP + Diphosphate + N-(L-Arginino)succinate (R01954, EC 6.3.4.5). Catalysed by argininosuccinate synthase: R50073_07430.
Step 5: N-(L-Arginino)succinate <=> L-Arginine. N-(L-Arginino)succinate <=> Fumarate + L-Arginine (R01086, EC 4.3.2.1). Catalysed by argininosuccinate lyase: argH (R50073_00690).
Step 6: L-Arginine <=> CO2 + Ammonia. Reaction R13308.

## Pantothenate biosynthesis, valine/L-aspartate => pantothenate (module M00119, partly present)
Step 1: L-Valine <=> 3-Methyl-2-oxobutanoic acid. Reaction R01214 (ilvE), as in step 5 of module M00019.
Step 2: 3-Methyl-2-oxobutanoic acid <=> 2-Dehydropantoate. 5,10-Methylenetetrahydrofolate + 3-Methyl-2-oxobutanoic acid + H2O <=> Tetrahydrofolate + 2-Dehydropantoate (R01226, EC 2.1.2.11). Catalysed by 3-methyl-2-oxobutanoate hydroxymethyltransferase: panB (R50073_44850).
Step 3: 2-Dehydropantoate <=> (R)-Pantoate. Reaction R02472.
Step 4: New starting compound: L-Aspartate <=> beta-Alanine. L-Aspartate <=> beta-Alanine + CO2 (R00489, EC 4.1.1.15). Catalysed by glutamate decarboxylase: panP (R50073_14340).
Step 5: (R)-Pantoate + beta-Alanine <=> Pantothenate. ATP + (R)-Pantoate + beta-Alanine <=> AMP + Diphosphate + Pantothenate (R02473, EC 6.3.2.1). Catalysed by pantoate--beta-alanine ligase: panC (R50073_42160).

## Further reactions
3-Oxo-OPC8-CoA <=> OPC6-CoA. OPC6-CoA + Acetyl-CoA <=> CoA + 3-Oxo-OPC8-CoA (R07891, EC 2.3.1.16). Catalysed by acetyl-CoA acyltransferase: R50073_42920.
3-Oxo-OPC6-CoA <=> OPC4-CoA. OPC4-CoA + Acetyl-CoA <=> CoA + 3-Oxo-OPC6-CoA (R07895, EC 2.3.1.16). Catalysed by acetyl-CoA acyltransferase: R50073_42920.
3-Oxo-OPC4-CoA <=> (+)-7-Isojasmonic acid CoA. (+)-7-Isojasmonic acid CoA + Acetyl-CoA <=> CoA + 3-Oxo-OPC4-CoA (R07899, EC 2.3.1.16). Catalysed by acetyl-CoA acyltransferase: R50073_42920.
Acetyl-CoA <=> Acetoacetyl-CoA. 2 Acetyl-CoA <=> CoA + Acetoacetyl-CoA (R00238, EC 2.3.1.16). Catalysed by acetyl-CoA acyltransferase: R50073_42920.
(S)-3-Hydroxy-3-methylglutaryl-CoA <=> (R)-Mevalonate. (R)-Mevalonate + CoA + 2 NADP+ <=> (S)-3-Hydroxy-3-methylglutaryl-CoA + 2 NADPH + 2 H+ (R02082, EC 1.1.1.34). Catalysed by hydroxymethylglutaryl-CoA reductase (NADPH): hmgA (R50073_36490).
2-Phosphoglycolate <=> Glycolate. 2-Phosphoglycolate + H2O <=> Glycolate + Orthophosphate (R01334, EC 3.1.3.18). Catalysed by phosphoglycolate phosphatase: R50073_24110.
Glycine <=> Ammonia. Glycine + Tetrahydrofolate + NAD+ <=> 5,10-Methylenetetrahydrofolate + Ammonia + CO2 + NADH + H+ (R01221, EC 1.4.1.27). Catalysed by glycine cleavage system P protein (glycine dehydrogenase): gcvP_1 (R50073_06460), gcvP_2 (R50073_38330); dihydrolipoyl dehydrogenase: lpdA (R50073_20200); glycine cleavage system T protein (aminomethyltransferase): gcvT_1 (R50073_06440), gcvT_2 (R50073_47790); glycine cleavage system H protein: gcvH_1 (R50073_06450), gcvH_2 (R50073_47800).
L-Prolyl-[pcp] <=> Pyrrole-2-carbonyl-[pcp]. L-Prolyl-[pcp] + 2 Electron-transferring flavoprotein <=> Pyrrole-2-carbonyl-[pcp] + 2 Reduced electron-transferring flavoprotein (R06747, EC 1.3.8.14). Catalysed by L-prolyl-PCP dehydrogenase: acdA (R50073_36520).
Demethylmenaquinol <=> Menaquinol. Demethylmenaquinol + S-Adenosyl-L-methionine <=> Menaquinol + S-Adenosyl-L-homocysteine (R09736, EC 2.1.1.163). Catalysed by demethylmenaquinone methyltransferase / 2-methoxy-6-polyprenyl-1,4-benzoquinol methylase: ubiE (R50073_45260).
4-Hydroxybenzoate + all-trans-Polyprenyl diphosphate <=> 4-Hydroxy-3-polyprenylbenzoate. all-trans-Polyprenyl diphosphate + 4-Hydroxybenzoate <=> 4-Hydroxy-3-polyprenylbenzoate + Diphosphate (R05000, EC 2.5.1.39). Catalysed by 4-hydroxybenzoate polyprenyltransferase: ubiA (R50073_48340).
4-Hydroxy-3-polyprenylbenzoate <=> 2-Polyprenylphenol. 2-Polyprenylphenol + CO2 <=> 4-Hydroxy-3-polyprenylbenzoate (R04985, EC 4.1.1.98). Catalysed by 4-hydroxy-3-polyprenylbenzoate decarboxylase: ubiD (R50073_47700).
2-Polyprenyl-6-methoxyphenol <=> 2-Methoxy-6-all-trans-polyprenyl-1,4-benzoquinol. 2-Polyprenyl-6-methoxyphenol + Oxygen <=> 2-Methoxy-6-all-trans-polyprenyl-1,4-benzoquinol + H2O (R12658, EC 1.14.13.-). Catalysed by 2-octaprenyl-6-methoxyphenol hydroxylase: ubiH (R50073_02580).
2-Methoxy-6-all-trans-polyprenyl-1,4-benzoquinol <=> 5-Methoxy-2-methyl-3-(all-trans-polyprenyl)benzene-1,4-diol. S-Adenosyl-L-methionine + 2-Methoxy-6-all-trans-polyprenyl-1,4-benzoquinol <=> S-Adenosyl-L-homocysteine + 5-Methoxy-2-methyl-3-(all-trans-polyprenyl)benzene-1,4-diol (R09737, EC 2.1.1.201). Catalysed by demethylmenaquinone methyltransferase / 2-methoxy-6-polyprenyl-1,4-benzoquinol methylase: ubiE.
D-Fructose 6-phosphate <=> D-Mannose 6-phosphate. D-Mannose 6-phosphate <=> D-Fructose 6-phosphate (R00772, EC 5.3.1.8). Catalysed by mannose-1-phosphate guanylyltransferase / mannose-6-phosphate isomerase: cpsB_1 (R50073_26970).
D-Mannose 6-phosphate <=> D-Mannose 1-phosphate (R01818, EC 5.4.2.8). Catalysed by phosphomannomutase: cpsG (R50073_04990); phosphomannomutase / phosphoglucomutase: R50073_00520.
D-Mannose 1-phosphate <=> GDP-mannose. GTP + D-Mannose 1-phosphate <=> Diphosphate + GDP-mannose (R00885, EC 2.7.7.13). Catalysed by mannose-1-phosphate guanylyltransferase / mannose-6-phosphate isomerase: cpsB_1.
Indoleglycerol phosphate <=> Indole. Indoleglycerol phosphate <=> Indole + D-Glyceraldehyde 3-phosphate (R02340, EC 4.2.1.20). Catalysed by tryptophan synthase alpha chain: trpA_1, trpA_2.
L-Methionine <=> S-Adenosyl-L-methionine. Orthophosphate + Diphosphate + S-Adenosyl-L-methionine <=> ATP + L-Methionine + H2O (R00177, EC 2.5.1.6). Catalysed by S-adenosylmethionine synthetase: metK (R50073_47160).
L-Aspartate 4-semialdehyde <=> (2S,4S)-4-Hydroxy-2,3,4,5-tetrahydrodipicolinate. L-Aspartate 4-semialdehyde + Pyruvate <=> (2S,4S)-4-Hydroxy-2,3,4,5-tetrahydrodipicolinate + H2O (R10147, EC 4.3.3.7). Catalysed by 4-hydroxy-tetrahydrodipicolinate synthase: dapA (R50073_11650).
(2S,4S)-4-Hydroxy-2,3,4,5-tetrahydrodipicolinate <=> 2,3,4,5-Tetrahydrodipicolinate. 2,3,4,5-Tetrahydrodipicolinate + NAD+ + H2O <=> (2S,4S)-4-Hydroxy-2,3,4,5-tetrahydrodipicolinate + NADH + H+ (R04198, EC 1.17.1.8). Catalysed by 4-hydroxy-tetrahydrodipicolinate reductase: dapB (R50073_04140).
(2S,4S)-4-Hydroxy-2,3,4,5-tetrahydrodipicolinate <=> 2,3,4,5-Tetrahydrodipicolinate. 2,3,4,5-Tetrahydrodipicolinate + NADP+ + H2O <=> (2S,4S)-4-Hydroxy-2,3,4,5-tetrahydrodipicolinate + NADPH + H+ (R04199, EC 1.17.1.8). Catalysed by 4-hydroxy-tetrahydrodipicolinate reductase: dapB.
LL-2,6-Diaminoheptanedioate <=> meso-2,6-Diaminoheptanedioate (R02735, EC 5.1.1.7). Catalysed by diaminopimelate epimerase: dapF (R50073_47990).
L-Serine <=> O-Acetyl-L-serine. L-Serine + Acetyl-CoA <=> O-Acetyl-L-serine + CoA (R00586, EC 2.3.1.30). Catalysed by serine O-acetyltransferase: cysE_1 (R50073_05890), cysE_2 (R50073_44690).
L-Homoserine <=> O-Phospho-L-homoserine. ATP + L-Homoserine <=> ADP + O-Phospho-L-homoserine (R01771, EC 2.7.1.39). Catalysed by phosphoserine / homoserine phosphotransferase: thrH (R50073_24770).
O-Phospho-L-homoserine <=> L-Threonine. O-Phospho-L-homoserine + H2O <=> L-Threonine + Orthophosphate (R01466, EC 4.2.3.1). Catalysed by threonine synthase: thrC (R50073_29290).
Chorismate <=> Prephenate (R01715, EC 5.4.99.5). Catalysed by chorismate mutase / prephenate dehydratase: pheA (R50073_27060).
